Pathway: Biosynthesis of amino acids - Arthrobacter sp. MN05-02
KEGG pathway artm01230
Organism: Arthrobacter sp. MN05-02 (Prokaryotes > Bacteria > Actinomycetota > Arthrobacter)
Projected from a reference pathway through KEGG orthologs, so not all of it need apply to this organism.
Only part of this genome's gene assignments is listed here.
Class: Pathway map

[Valine/isoleucine biosynthesis, pyruvate => valine / 2-oxobutanoate => isoleucine (module M00019, complete in this genome)]
(1) Pyruvate => (S)-2-Acetolactate. (S)-2-Acetolactate + CO2 <=> 2 Pyruvate (R00226, EC 2.2.1.6). Catalysed by acetolactate synthase I/III small subunit: ilvH (MN0502_20210).
(2) (S)-2-Acetolactate <=> 3-Hydroxy-3-methyl-2-oxobutanoic acid (R05071, EC 1.1.1.86). Catalysed by ketol-acid reductoisomerase: ilvC (MN0502_20200).
(3) 3-Hydroxy-3-methyl-2-oxobutanoic acid => (R)-2,3-Dihydroxy-3-methylbutanoate. (R)-2,3-Dihydroxy-3-methylbutanoate + NADP+ <=> 3-Hydroxy-3-methyl-2-oxobutanoic acid + NADPH + H+ (R04440, EC 1.1.1.86). Catalysed by ketol-acid reductoisomerase: ilvC.
- Alternative to steps 2-3: (S)-2-Acetolactate => (R)-2,3-Dihydroxy-3-methylbutanoate. (R)-2,3-Dihydroxy-3-methylbutanoate + NADP+ <=> (S)-2-Acetolactate + NADPH + H+ (R04439, EC 1.1.1.86). Catalysed by ketol-acid reductoisomerase: ilvC.
(4) (R)-2,3-Dihydroxy-3-methylbutanoate => 3-Methyl-2-oxobutanoic acid. (R)-2,3-Dihydroxy-3-methylbutanoate <=> 3-Methyl-2-oxobutanoic acid + H2O (R04441, EC 4.2.1.9). Catalysed by dihydroxy-acid dehydratase: ilvD (MN0502_20230).
(5) 3-Methyl-2-oxobutanoic acid <=> L-Valine. L-Valine + 2-Oxoglutarate <=> 3-Methyl-2-oxobutanoic acid + L-Glutamate (R01214, EC 2.6.1.42). Catalysed by branched-chain amino acid aminotransferase: ilvE (MN0502_20090).
(6) New starting compound: 2-Oxobutanoate => (S)-2-Aceto-2-hydroxybutanoate. Pyruvate + 2-Oxobutanoate <=> (S)-2-Aceto-2-hydroxybutanoate + CO2 (R08648, EC 2.2.1.6). Catalysed by acetolactate synthase I/III small subunit: ilvH.
(7) (S)-2-Aceto-2-hydroxybutanoate <=> (R)-3-Hydroxy-3-methyl-2-oxopentanoate (R05069, EC 1.1.1.86). Catalysed by ketol-acid reductoisomerase: ilvC.
(8) (R)-3-Hydroxy-3-methyl-2-oxopentanoate => (R)-2,3-Dihydroxy-3-methylpentanoate. (R)-2,3-Dihydroxy-3-methylpentanoate + NADP+ <=> (R)-3-Hydroxy-3-methyl-2-oxopentanoate + NADPH + H+ (R05068, EC 1.1.1.86). Catalysed by ketol-acid reductoisomerase: ilvC.
(9) (R)-2,3-Dihydroxy-3-methylpentanoate => (S)-3-Methyl-2-oxopentanoic acid. (R)-2,3-Dihydroxy-3-methylpentanoate <=> (S)-3-Methyl-2-oxopentanoic acid + H2O (R05070, EC 4.2.1.9). Catalysed by dihydroxy-acid dehydratase: ilvD.
(10) (S)-3-Methyl-2-oxopentanoic acid <=> L-Isoleucine. L-Isoleucine + 2-Oxoglutarate <=> (S)-3-Methyl-2-oxopentanoic acid + L-Glutamate (R02199, EC 2.6.1.42). Catalysed by branched-chain amino acid aminotransferase: ilvE.

[Histidine biosynthesis, PRPP => histidine (module M00026, complete in this genome)]
(1) 5-Phospho-alpha-D-ribose 1-diphosphate => 1-(5-Phospho-D-ribosyl)-ATP. 1-(5-Phospho-D-ribosyl)-ATP + Diphosphate <=> ATP + 5-Phospho-alpha-D-ribose 1-diphosphate (R01071, EC 2.4.2.17). Catalysed by ATP phosphoribosyltransferase: hisG (MN0502_15580).
(2) 1-(5-Phospho-D-ribosyl)-ATP => Phosphoribosyl-AMP. 1-(5-Phospho-D-ribosyl)-ATP + H2O <=> Phosphoribosyl-AMP + Diphosphate (R04035, EC 3.6.1.31). Catalysed by phosphoribosyl-ATP pyrophosphohydrolase: hisE (MN0502_15570).
(3) Phosphoribosyl-AMP => 5-(5-Phospho-D-ribosylaminoformimino)-1-(5-phosphoribosyl)-imidazole-4-carboxamide. Phosphoribosyl-AMP + H2O <=> 5-(5-Phospho-D-ribosylaminoformimino)-1-(5-phosphoribosyl)-imidazole-4-carboxamide (R04037, EC 3.5.4.19). Catalysed by phosphoribosyl-AMP cyclohydrolase: hisI (MN0502_15610).
(4) 5-(5-Phospho-D-ribosylaminoformimino)-1-(5-phosphoribosyl)-imidazole-4-carboxamide <=> N-(5'-Phospho-D-1'-ribulosylformimino)-5-amino-1-(5''-phospho-D-ribosyl)-4-imidazolecarboxamide (R04640, EC 5.3.1.16). Catalysed by phosphoribosyl isomerase A: hisA (MN0502_12520).
(5) N-(5'-Phospho-D-1'-ribulosylformimino)-5-amino-1-(5''-phospho-D-ribosyl)-4-imidazolecarboxamide => D-erythro-1-(Imidazol-4-yl)glycerol 3-phosphate. N-(5'-Phospho-D-1'-ribulosylformimino)-5-amino-1-(5''-phospho-D-ribosyl)-4-imidazolecarboxamide + L-Glutamine <=> D-erythro-1-(Imidazol-4-yl)glycerol 3-phosphate + 1-(5'-Phosphoribosyl)-5-amino-4-imidazolecarboxamide + L-Glutamate (R04558, EC 4.3.2.10). Catalysed by imidazole glycerol-phosphate synthase subunit HisF: hisF (MN0502_15590); imidazole glycerol-phosphate synthase subunit HisH: hisH (MN0502_12500).
(6) D-erythro-1-(Imidazol-4-yl)glycerol 3-phosphate => 3-(Imidazol-4-yl)-2-oxopropyl phosphate. D-erythro-1-(Imidazol-4-yl)glycerol 3-phosphate <=> 3-(Imidazol-4-yl)-2-oxopropyl phosphate + H2O (R03457, EC 4.2.1.19). Catalysed by imidazoleglycerol-phosphate dehydratase: hisB (MN0502_12490).
(7) 3-(Imidazol-4-yl)-2-oxopropyl phosphate => L-Histidinol phosphate. L-Histidinol phosphate + 2-Oxoglutarate <=> 3-(Imidazol-4-yl)-2-oxopropyl phosphate + L-Glutamate (R03243, EC 2.6.1.9). Catalysed by histidinol-phosphate aminotransferase: hisC (MN0502_12480), pat (MN0502_31620).
(8) L-Histidinol phosphate => L-Histidinol. Reaction R03013.
(9) L-Histidinol => L-Histidinal. L-Histidinol + NAD+ <=> L-Histidinal + NADH + H+ (R03012, EC 1.1.1.23). Catalysed by histidinol dehydrogenase: hisD (MN0502_13640).
(10) L-Histidinal => L-Histidine. L-Histidinal + H2O + NAD+ <=> L-Histidine + NADH + H+ (R01163, EC 1.1.1.23). Catalysed by histidinol dehydrogenase: hisD.

[Shikimate pathway, phosphoenolpyruvate + erythrose-4P => chorismate (module M00022, complete in this genome)]
(1) Phosphoenolpyruvate + D-Erythrose 4-phosphate => 2-Dehydro-3-deoxy-D-arabino-heptonate 7-phosphate. Phosphoenolpyruvate + D-Erythrose 4-phosphate + H2O <=> 2-Dehydro-3-deoxy-D-arabino-heptonate 7-phosphate + Orthophosphate (R01826, EC 2.5.1.54). Catalysed by 3-deoxy-7-phosphoheptulonate synthase: MN0502_13280.
(2) 2-Dehydro-3-deoxy-D-arabino-heptonate 7-phosphate => 3-Dehydroquinate. 2-Dehydro-3-deoxy-D-arabino-heptonate 7-phosphate <=> 3-Dehydroquinate + Orthophosphate (R03083, EC 4.2.3.4). Catalysed by 3-dehydroquinate synthase: aroB (MN0502_18150).
(3) 3-Dehydroquinate => 3-Dehydroshikimate. 3-Dehydroquinate <=> 3-Dehydroshikimate + H2O (R03084, EC 4.2.1.10). Catalysed by 3-dehydroquinate dehydratase II: aroQ (MN0502_28060).
(4) 3-Dehydroshikimate => Shikimate. Reaction R02413.
(5) Shikimate => Shikimate 3-phosphate. ATP + Shikimate <=> ADP + Shikimate 3-phosphate (R02412, EC 2.7.1.71). Catalysed by shikimate kinase: aroK (MN0502_18160).
(6) Shikimate 3-phosphate => 5-O-(1-Carboxyvinyl)-3-phosphoshikimate. Phosphoenolpyruvate + Shikimate 3-phosphate <=> Orthophosphate + 5-O-(1-Carboxyvinyl)-3-phosphoshikimate (R03460, EC 2.5.1.19). Catalysed by 3-phosphoshikimate 1-carboxyvinyltransferase: aroA1 (MN0502_21670).
(7) 5-O-(1-Carboxyvinyl)-3-phosphoshikimate => Chorismate. 5-O-(1-Carboxyvinyl)-3-phosphoshikimate <=> Chorismate + Orthophosphate (R01714, EC 4.2.3.5). Catalysed by chorismate synthase: aroC (MN0502_18170).

[Lysine biosynthesis, succinyl-DAP pathway, aspartate => lysine (module M00016, complete in this genome)]
(1) L-Aspartate => 4-Phospho-L-aspartate. ATP + L-Aspartate <=> ADP + 4-Phospho-L-aspartate (R00480, EC 2.7.2.4). Catalysed by aspartate kinase: MN0502_04090.
(2) 4-Phospho-L-aspartate => L-Aspartate 4-semialdehyde. L-Aspartate 4-semialdehyde + Orthophosphate + NADP+ <=> 4-Phospho-L-aspartate + NADPH + H+ (R02291, EC 1.2.1.11). Catalysed by aspartate-semialdehyde dehydrogenase: asd (MN0502_25850).
(3) L-Aspartate 4-semialdehyde => (2S,4S)-4-Hydroxy-2,3,4,5-tetrahydrodipicolinate. L-Aspartate 4-semialdehyde + Pyruvate <=> (2S,4S)-4-Hydroxy-2,3,4,5-tetrahydrodipicolinate + H2O (R10147, EC 4.3.3.7). Catalysed by 4-hydroxy-tetrahydrodipicolinate synthase: dapA2 (MN0502_12280), dapA3 (MN0502_16270).
(4) (2S,4S)-4-Hydroxy-2,3,4,5-tetrahydrodipicolinate => 2,3,4,5-Tetrahydrodipicolinate. Reaction R04198 or R04199.
(5) 2,3,4,5-Tetrahydrodipicolinate => N-Succinyl-2-L-amino-6-oxoheptanedioate. Succinyl-CoA + 2,3,4,5-Tetrahydrodipicolinate + H2O <=> CoA + N-Succinyl-2-L-amino-6-oxoheptanedioate (R04365, EC 2.3.1.117). Catalysed by 2,3,4,5-tetrahydropyridine-2,6-dicarboxylate N-succinyltransferase: dapD (MN0502_23120).
(6) N-Succinyl-2-L-amino-6-oxoheptanedioate => N-Succinyl-LL-2,6-diaminoheptanedioate. Reaction R04475.
(7) N-Succinyl-LL-2,6-diaminoheptanedioate => LL-2,6-Diaminoheptanedioate. Reaction R02734.
(8) LL-2,6-Diaminoheptanedioate <=> meso-2,6-Diaminoheptanedioate (R02735, EC 5.1.1.7). Catalysed by diaminopimelate epimerase: dapF (MN0502_12410).
(9) meso-2,6-Diaminoheptanedioate => L-Lysine. meso-2,6-Diaminoheptanedioate <=> L-Lysine + CO2 (R00451, EC 4.1.1.20). Catalysed by diaminopimelate decarboxylase: lysA (MN0502_21300).

[Serine biosynthesis, glycerate-3P => serine (module M00020, complete in this genome)]
(1) 3-Phospho-D-glycerate <=> 3-Phosphonooxypyruvate. 3-Phospho-D-glycerate + NAD+ <=> 3-Phosphonooxypyruvate + NADH + H+ (R01513, EC 1.1.1.95). Catalysed by D-3-phosphoglycerate dehydrogenase / 2-oxoglutarate reductase: MN0502_20190.
(2) 3-Phosphonooxypyruvate <=> O-Phospho-L-serine. O-Phospho-L-serine + 2-Oxoglutarate <=> 3-Phosphonooxypyruvate + L-Glutamate (R04173, EC 2.6.1.52). Catalysed by phosphoserine aminotransferase: serC (MN0502_05870).
(3) O-Phospho-L-serine => L-Serine. O-Phospho-L-serine + H2O <=> L-Serine + Orthophosphate (R00582, EC 3.1.3.3). Catalysed by phosphoserine phosphatase: MN0502_16460.

[Proline biosynthesis, glutamate => proline (module M00015, complete in this genome)]
(1) L-Glutamate => L-Glutamyl 5-phosphate. ATP + L-Glutamate <=> ADP + L-Glutamyl 5-phosphate (R00239, EC 2.7.2.11). Catalysed by glutamate 5-kinase: proB (MN0502_14240).
(2) L-Glutamyl 5-phosphate => L-Glutamate 5-semialdehyde. L-Glutamate 5-semialdehyde + Orthophosphate + NADP+ <=> L-Glutamyl 5-phosphate + NADPH + H+ (R03313, EC 1.2.1.41). Catalysed by glutamate-5-semialdehyde dehydrogenase: proA (MN0502_14250).
(3) L-Glutamate 5-semialdehyde => (S)-1-Pyrroline-5-carboxylate. L-Glutamate 5-semialdehyde <=> (S)-1-Pyrroline-5-carboxylate + H2O (R03314). Non-enzymatic.
(4) (S)-1-Pyrroline-5-carboxylate => L-Proline. L-Proline + NADP+ <=> (S)-1-Pyrroline-5-carboxylate + NADPH + H+ (R01251, EC 1.5.1.2). Catalysed by pyrroline-5-carboxylate reductase: proC (MN0502_27820).

[Arginine biosynthesis, ornithine => arginine (module M00844, complete in this genome)]
(1) Carbamoyl phosphate + L-Ornithine => L-Citrulline. Carbamoyl phosphate + L-Ornithine <=> Orthophosphate + L-Citrulline (R01398, EC 2.1.3.3). Catalysed by ornithine carbamoyltransferase: argF (MN0502_12740).
(2) L-Citrulline + L-Aspartate => N-(L-Arginino)succinate. ATP + L-Citrulline + L-Aspartate <=> AMP + Diphosphate + N-(L-Arginino)succinate (R01954, EC 6.3.4.5). Catalysed by argininosuccinate synthase: argG (MN0502_12760).
(3) N-(L-Arginino)succinate => L-Arginine + Fumarate. N-(L-Arginino)succinate <=> Fumarate + L-Arginine (R01086, EC 4.3.2.1). Catalysed by argininosuccinate lyase: argH (MN0502_12770).

[Methionine biosynthesis, aspartate => homoserine => methionine (module M00017, partly present)]
(1) L-Aspartate => 4-Phospho-L-aspartate. Reaction R00480 (MN0502_04090), as in step 1 of module M00016.
(2) 4-Phospho-L-aspartate => L-Aspartate 4-semialdehyde. Reaction R02291 (asd), as in step 2 of module M00016.
(3) L-Aspartate 4-semialdehyde => L-Homoserine. L-Homoserine + NAD+ <=> L-Aspartate 4-semialdehyde + NADH + H+ (R01773, EC 1.1.1.3). Catalysed by homoserine dehydrogenase: thrA (MN0502_21290). Alternatively: L-Homoserine + NADP+ <=> L-Aspartate 4-semialdehyde + NADPH + H+ (R01775, EC 1.1.1.3). Catalysed by homoserine dehydrogenase: thrA.
(4) L-Homoserine => O-Succinyl-L-homoserine. Succinyl-CoA + L-Homoserine <=> CoA + O-Succinyl-L-homoserine (R01777, EC 2.3.1.46). Catalysed by homoserine O-acetyltransferase/O-succinyltransferase: metX (MN0502_11330).
(5) O-Succinyl-L-homoserine => L-Cystathionine. Reaction R03260.
(6) From the product of step 3: L-Homoserine => O-Phospho-L-homoserine. ATP + L-Homoserine <=> ADP + O-Phospho-L-homoserine (R01771, EC 2.7.1.39). Catalysed by homoserine kinase: thrB (MN0502_21270).
(7) O-Phospho-L-homoserine => L-Cystathionine. Reaction R13363.
(8) L-Cystathionine => L-Homocysteine. Reaction R01286.
(9) L-Homocysteine => L-Methionine. Reaction R00946 or R04405.

[Ornithine biosynthesis, glutamate => ornithine (module M00028, partly present)]
(1) L-Glutamate => N-Acetyl-L-glutamate. Acetyl-CoA + L-Glutamate <=> CoA + N-Acetyl-L-glutamate (R00259, EC 2.3.1.1). Catalysed by glutamate N-acetyltransferase / amino-acid N-acetyltransferase: argJ (MN0502_12710).
(2) N-Acetyl-L-glutamate => N-Acetyl-L-glutamate 5-phosphate. ATP + N-Acetyl-L-glutamate <=> ADP + N-Acetyl-L-glutamate 5-phosphate (R02649, EC 2.7.2.8). Catalysed by acetylglutamate kinase: argB (MN0502_12720).
(3) N-Acetyl-L-glutamate 5-phosphate => N-Acetyl-L-glutamate 5-semialdehyde. N-Acetyl-L-glutamate 5-semialdehyde + Orthophosphate + NADP+ <=> N-Acetyl-L-glutamate 5-phosphate + NADPH + H+ (R03443, EC 1.2.1.38). Catalysed by N-acetyl-gamma-glutamyl-phosphate reductase: argC (MN0502_12700).
(4) N-Acetyl-L-glutamate 5-semialdehyde => N-Acetylornithine. Reaction R02283.
(5) N-Acetylornithine => L-Ornithine. N-Acetylornithine + L-Glutamate <=> L-Ornithine + N-Acetyl-L-glutamate (R02282, EC 2.3.1.35). Catalysed by glutamate N-acetyltransferase / amino-acid N-acetyltransferase: argJ.

[Isoleucine biosynthesis, pyruvate => 2-oxobutanoate (module M00535, partly present)]
(1) Pyruvate => (R)-2-Methylmalate. Reaction R07399.
(2) (R)-2-Methylmalate => 2-Methylmaleate. (R)-2-Methylmalate <=> 2-Methylmaleate + H2O (R03896, EC 4.2.1.35). Catalysed by 3-isopropylmalate/(R)-2-methylmalate dehydratase large subunit: leuC (MN0502_19950); 3-isopropylmalate/(R)-2-methylmalate dehydratase small subunit: leuD (MN0502_19940).
(3) 2-Methylmaleate => D-erythro-3-Methylmalate. 2-Methylmaleate + H2O <=> D-erythro-3-Methylmalate (R03898, EC 4.2.1.35). Catalysed by 3-isopropylmalate/(R)-2-methylmalate dehydratase large subunit: leuC; 3-isopropylmalate/(R)-2-methylmalate dehydratase small subunit: leuD.
(4) D-erythro-3-Methylmalate => 2-Oxobutanoate. 2-Oxobutanoate + CO2 + NADH + H+ <=> D-erythro-3-Methylmalate + NAD+ (R00994, EC 1.1.1.85). Catalysed by 3-isopropylmalate dehydrogenase: leuB (MN0502_20100).

[Formaldehyde assimilation, ribulose monophosphate pathway (module M00345, partly present)]
(1) D-Ribulose 5-phosphate + Formaldehyde <=> D-arabino-Hex-3-ulose 6-phosphate. Reaction R05338.
(2) D-arabino-Hex-3-ulose 6-phosphate <=> D-Fructose 6-phosphate. Reaction R05339.
(3) D-Fructose 6-phosphate <=> D-Fructose 1,6-bisphosphate. ATP + D-Fructose 6-phosphate <=> ADP + D-Fructose 1,6-bisphosphate (R00756, EC 2.7.1.11). Catalysed by ATP-dependent phosphofructokinase / diphosphate-dependent phosphofructokinase: pfkA (MN0502_25680).
(4) D-Fructose 1,6-bisphosphate <=> D-Glyceraldehyde 3-phosphate. D-Fructose 1,6-bisphosphate <=> Glycerone phosphate + D-Glyceraldehyde 3-phosphate (R01068, EC 4.1.2.13). Catalysed by fructose-bisphosphate aldolase, class II: fba (MN0502_03680), fbaA (MN0502_07590).

[Further reactions]
- 3-Phospho-D-glyceroyl phosphate <=> 3-Phospho-D-glycerate. ATP + 3-Phospho-D-glycerate <=> ADP + 3-Phospho-D-glyceroyl phosphate (R01512, EC 2.7.2.3). Catalysed by phosphoglycerate kinase: pgk (MN0502_16130).
- 3-Phospho-D-glycerate <=> 2-Phospho-D-glycerate. 2-Phospho-D-glycerate <=> 3-Phospho-D-glycerate (R01518, EC 5.4.2.11). Catalysed by 2,3-bisphosphoglycerate-dependent phosphoglycerate mutase: gpmA (MN0502_05240).
- 2-Phospho-D-glycerate <=> Phosphoenolpyruvate. 2-Phospho-D-glycerate <=> Phosphoenolpyruvate + H2O (R00658, EC 4.2.1.11). Catalysed by enolase 1/2/3: eno1 (MN0502_09210).
- L-Methionine => S-Adenosyl-L-methionine. Orthophosphate + Diphosphate + S-Adenosyl-L-methionine <=> ATP + L-Methionine + H2O (R00177, EC 2.5.1.6). Catalysed by S-adenosylmethionine synthetase: metK (MN0502_18000).
- N-(5-Phospho-D-ribosyl)anthranilate <=> 1-(2-Carboxyphenylamino)-1-deoxy-D-ribulose 5-phosphate (R03509, EC 5.3.1.24). Catalysed by phosphoribosyl isomerase A: hisA.
- 1-(2-Carboxyphenylamino)-1-deoxy-D-ribulose 5-phosphate => Indoleglycerol phosphate. 1-(2-Carboxyphenylamino)-1-deoxy-D-ribulose 5-phosphate <=> Indoleglycerol phosphate + CO2 + H2O (R03508, EC 4.1.1.48). Catalysed by indole-3-glycerol phosphate synthase: trpC (MN0502_15660).
- Indoleglycerol phosphate => L-Tryptophan. L-Serine + Indoleglycerol phosphate <=> L-Tryptophan + D-Glyceraldehyde 3-phosphate + H2O (R02722, EC 4.2.1.20). Catalysed by tryptophan synthase alpha chain: trpA (MN0502_15680).
- D-Erythrose 4-phosphate + D-Fructose 6-phosphate <=> Sedoheptulose 7-phosphate + D-Glyceraldehyde 3-phosphate. Sedoheptulose 7-phosphate + D-Glyceraldehyde 3-phosphate <=> D-Erythrose 4-phosphate + D-Fructose 6-phosphate (R08575, EC 2.2.1.2). Catalysed by transaldolase: talA (MN0502_16220).
- D-Xylulose 5-phosphate <=> D-Ribulose 5-phosphate. D-Ribulose 5-phosphate <=> D-Xylulose 5-phosphate (R01529, EC 5.1.3.1). Catalysed by ribulose-phosphate 3-epimerase: rpe (MN0502_18280).
- Phenylpyruvate => L-Phenylalanine. L-Phenylalanine + 2-Oxoglutarate <=> Phenylpyruvate + L-Glutamate (R00694, EC 2.6.1.9). Catalysed by histidinol-phosphate aminotransferase: hisC, pat.
- 3-(4-Hydroxyphenyl)pyruvate => L-Tyrosine. L-Tyrosine + 2-Oxoglutarate <=> 3-(4-Hydroxyphenyl)pyruvate + L-Glutamate (R00734, EC 2.6.1.9). Catalysed by histidinol-phosphate aminotransferase: hisC, pat.
- D-Ribose 5-phosphate => 5-Phospho-alpha-D-ribose 1-diphosphate. ATP + D-Ribose 5-phosphate <=> AMP + 5-Phospho-alpha-D-ribose 1-diphosphate (R01049, EC 2.7.6.1). Catalysed by ribose-phosphate pyrophosphokinase: prs (MN0502_10070).
- 3-Methyl-2-oxobutanoic acid => alpha-Isopropylmalate. alpha-Isopropylmalate + CoA <=> Acetyl-CoA + 3-Methyl-2-oxobutanoic acid + H2O (R01213, EC 2.3.3.13). Catalysed by 2-isopropylmalate synthase: leuA (MN0502_17630).
- alpha-Isopropylmalate => (2R,3S)-3-Isopropylmalate. (2R,3S)-3-Isopropylmalate <=> alpha-Isopropylmalate (R10170, EC 4.2.1.33). Catalysed by 3-isopropylmalate/(R)-2-methylmalate dehydratase large subunit: leuC; 3-isopropylmalate/(R)-2-methylmalate dehydratase small subunit: leuD.
- (2R,3S)-3-Isopropylmalate => 4-Methyl-2-oxopentanoate. (2R,3S)-3-Isopropylmalate + NAD+ <=> 4-Methyl-2-oxopentanoate + CO2 + NADH + H+ (R10052, EC 1.1.1.85). Catalysed by 3-isopropylmalate dehydrogenase: leuB.
- L-Glutamine => L-Glutamate. 2 L-Glutamate + NADP+ <=> L-Glutamine + 2-Oxoglutarate + NADPH + H+ (R00114, EC 1.4.1.13). Catalysed by glutamate synthase (NADPH) small chain: gltD (MN0502_15710).
- Glycine <=> L-Serine. 5,10-Methylenetetrahydrofolate + Glycine + H2O <=> Tetrahydrofolate + L-Serine (R00945, EC 2.1.2.1). Catalysed by glycine hydroxymethyltransferase: glyA (MN0502_08930).
- L-Serine => Pyruvate. L-Serine <=> Pyruvate + Ammonia (R00220, EC 4.3.1.17). Catalysed by L-serine dehydratase: sdaA (MN0502_33320).
- (S)-1-Pyrroline-5-carboxylate => L-Proline. L-Proline + NAD+ <=> (S)-1-Pyrroline-5-carboxylate + NADH + H+ (R01248, EC 1.5.1.2). Catalysed by pyrroline-5-carboxylate reductase: proC.
- L-Histidinol => L-Histidine. L-Histidinol + 2 NAD+ + H2O <=> L-Histidine + 2 NADH + 2 H+ (R01158, EC 1.1.1.23). Catalysed by histidinol dehydrogenase: hisD.
- L-Leucine <=> 4-Methyl-2-oxopentanoate. L-Leucine + 2-Oxoglutarate <=> 4-Methyl-2-oxopentanoate + L-Glutamate (R01090, EC 2.6.1.42). Catalysed by branched-chain amino acid aminotransferase: ilvE.

[Modules complete in this genome]
- Valine/isoleucine biosynthesis, pyruvate => valine / 2-oxobutanoate => isoleucine (M00019)
- Serine biosynthesis, glycerate-3P => serine (M00020)
- Shikimate pathway, phosphoenolpyruvate + erythrose-4P => chorismate (M00022)
- Histidine biosynthesis, PRPP => histidine (M00026)
- Glycolysis, core module involving three-carbon compounds (M00002)
- PRPP biosynthesis, ribose-5P => PRPP (M00005)
- Pentose phosphate pathway, non-oxidative phase, fructose-6P => ribose-5P (M00007)
- Proline biosynthesis, glutamate => proline (M00015)
- Lysine biosynthesis, succinyl-DAP pathway, aspartate => lysine (M00016)
- Isoleucine biosynthesis, threonine => 2-oxobutanoate => isoleucine (M00570)
- Leucine biosynthesis, 2-oxoisovalerate => 2-oxoisocaproate (M00432)
- Arginine biosynthesis, ornithine => arginine (M00844)
